One subsystem of 1018 (emmaatlls/git_repository_emma), a genome-scale metabolic model of an organism or community that the file does not name: 3 reactions and 5 genes.
The model file names no subsystems; reactions are grouped by the subsystem or pathway that their identifiers have in BiGG, VMH, KEGG or MetaCyc, so a group may be only a fragment of its pathway.

reaction | equation | compartment | EC | gene rule | PMID
Dehydrogluconokinase | 2-Dehydro-D-gluconate + ATP + 2 H+ -> 6-Phospho-2-dehydro-D-gluconate + ADP | cytosol | 2.7.1.13 | ALHEKM_02815 | -
Phosphogluconate 2 dehydrogenase | 6-Phospho-2-dehydro-D-gluconate + Nicotinamide adenine dinucleotide phosphate - reduced <-> 6-Phospho-D-gluconate + 2 H+ + Nicotinamide adenine dinucleotide phosphate | cytosol | 1.1.1.43 | ALHEKM_02816 | -
Gluconate 2 dehydrogenase  periplasm | D-Gluconate [periplasm] + Ubiquinone-8 [cytosol] <-> 2-Dehydro-D-gluconate [periplasm] + Ubiquinol-8 [cytosol] | several | - | ALHEKM_00357 and ALHEKM_00358 and ALHEKM_02517 | -

Genes: ALHEKM_02815, ALHEKM_00357, ALHEKM_00358, ALHEKM_02517, ALHEKM_02816

Subsystem: Glycolysis